One subsystem of EMBL GEMs Streptococcus gallolyticus subsp gallolyticus DSM 16831, a genome-scale metabolic model of Streptococcus gallolyticus subsp gallolyticus DSM 16831: 28 reactions and 1 gene.
The model file names no subsystems; reactions are grouped by the subsystem or pathway that their identifiers have in BiGG, VMH, KEGG or MetaCyc, so a group may be only a fragment of its pathway.

1. LalaDgluMdapDala (pentapeptide) transport via diffusion (extracellular to periplasm)
   L-alanine-D-glutamate-meso-2,6-diaminoheptanedioate-D-alanine [extracellular space] <-> L-alanine-D-glutamate-meso-2,6-diaminoheptanedioate-D-alanine [periplasm]

2. Adenine transport via diffusion (extracellular to periplasm)
   Adenine [extracellular space] <-> Adenine [periplasm]

3. GlcNAc-anhMurNAc transport via diffusion (extracellular to periplasm)
   N-Acetyl-D-glucosamine(anhydrous)N-Acetylmuramic acid [extracellular space] <-> N-Acetyl-D-glucosamine(anhydrous)N-Acetylmuramic acid [periplasm]

4. L-ascorbate transport via diffusion (extracellular to periplasm)
   L-Ascorbate [extracellular space] <-> L-Ascorbate [periplasm]

5. Cadmium (Cd+2) transport via diffusion (extracellular to periplasm)
   Cadmium [extracellular space] <-> Cadmium [periplasm]

6. Cellobiose transport transport via diffusion extracellular to periplasm
   Cellobiose [extracellular space] <-> Cellobiose [periplasm]
   Genes: WP_077496838.1

7. Cellobiose transport via permease
   Cellobiose [periplasm] -> Cellobiose [cytosol]

8. Chloride (Cl-1) transport via diffusion (extracellular to periplasm)
   Chloride [extracellular space] <-> Chloride [periplasm]

9. Copper (Cu+2) transport via diffusion (extracellular to periplasm)
   Cu2+ [extracellular space] <-> Cu2+ [periplasm]

10. D-Alanine transport via diffusion (extracellular to periplasm)
   D-Alanine [extracellular space] <-> D-Alanine [periplasm]

11. D-arabinose transport via diffusion (extracellular to periplasm)
   D Arabinose [extracellular space] <-> D Arabinose [periplasm]
   Genes: WP_077496838.1

12. D-galactose transport via diffusion (extracellular to periplasm)
   D-Galactose [extracellular space] <-> D-Galactose [periplasm]

13. Glucose transport via diffusion (extracellular to periplasm)
   D-Glucose [extracellular space] <-> D-Glucose [periplasm]

14. H2O transport via diffusion (extracellular to periplasm)
   H2O [extracellular space] <-> H2O [periplasm]
   Genes: none (spontaneous)

15. Potassium transport via diffusion (extracellular to periplasm)
   Potassium [extracellular space] <-> Potassium [periplasm]

16. Lactose transport via diffusion (extracellular to periplasm)
   Lactose [extracellular space] <-> Lactose [periplasm]

17. Melibiose transport via diffusion (extracellular to periplasm)
   Melibiose [extracellular space] <-> Melibiose [periplasm]

18. Magnesium (Mg+2) transport via diffusion (extracellular to periplasm)
   Magnesium [extracellular space] <-> Magnesium [periplasm]

19. S-methyl-L-methionine transport via diffusion (extracellular to periplasm)
   S-Methyl-L-methionine [extracellular space] <-> S-Methyl-L-methionine [periplasm]

20. Manganese (Mn+2) transport via diffusion (extracellular to periplasm)
   Mn2+ [extracellular space] <-> Mn2+ [periplasm]

21. Ammonia transport via diffusion (extracellular to periplasm)
   Ammonium [extracellular space] <-> Ammonium [periplasm]
   Genes: none (spontaneous)

22. Nitrite transport via diffusion (extracellular to periplasm)
   Nitrite [extracellular space] <-> Nitrite [periplasm]

23. Phosphate transport via diffusion (extracellular to periplasm)
   Phosphate [extracellular space] <-> Phosphate [periplasm]

24. Putrescine transport via diffusion (extracellular to periplasm)
   Putrescine [extracellular space] <-> Putrescine [periplasm]

25. Pyruvate transport via diffusion (extracellular to periplasm)
   Pyruvate [extracellular space] <-> Pyruvate [periplasm]

26. Sulfate transport via diffusion (extracellular to periplasm)
   Sulfate [extracellular space] <-> Sulfate [periplasm]

27. Spermidine transport via diffusion (extracellular to periplasm)
   Spermidine [extracellular space] <-> Spermidine [periplasm]

28. Sucrose transport transport via diffusion (extracellular to periplasm)
   Sucrose [extracellular space] <-> Sucrose [periplasm]

Subsystem: Transport, Outer Membrane Porin